Path2Models BMID000000140878: Glycolysis / Gluconeogenesis
Organism: Eggerthella lenta (strain ATCC 25559 / DSM 2243 / JCM 9979 / NCTC 11813 / VPI 0255)
41 reactions and 52 genes.
The model assigns no subsystems; reactions are grouped by the KEGG pathway of their KEGG reaction, so a group may be only a fragment of its pathway. Arrows are two-way because the pipeline did not curate directions.

reaction | equation | compartment | EC | gene rule | PMID
MNXR2184_i: D-fructose-1,6-bisphosphate D-glyceraldehyde-3-phosphate-lyase (glycerone-phosphate-forming) | D-fructofuranose 1,6-bisphosphate(4-) <-> D-glyceraldehyde 3-phosphate + glycerone phosphate | intracellular | 4.1.2.13 | Elen_1230 or Elen_2983 or MetaCyc_GHWY_3040_MONOMER or MetaCyc_GHWY_1246_MONOMER | -
MNXR2549_i: D-glyceraldehyde-3-phosphate:NAD+ oxidoreductase (phosphorylating) | H(+) + NADH(2-) + 3-phosphonato-D-glyceroyl phosphate(4-) <-> D-glyceraldehyde 3-phosphate + NAD(+) + phosphate | intracellular | 1.2.1.12, 1.2.1.13, 1.2.1.59 | Elen_1779 or MetaCyc_GHWY_1808_MONOMER | -
MNXR5115_i: D-glyceraldehyde-3-phosphate aldose-ketose-isomerase | glycerone phosphate <-> D-glyceraldehyde 3-phosphate | intracellular | 5.3.1.1 | Elen_1777 or MetaCyc_GHWY_1806_MONOMER | -
MNXR8399_i: D-glyceraldehyde-3-phosphate:ferredoxin oxidoreductase | 2 H(+) + 3-phospho-D-glycerate + 2 reduced ferredoxin <-> 2 oxidized ferredoxin + H2O + D-glyceraldehyde 3-phosphate | intracellular | 1.2.7.5, 1.2.7.6 | Elen_2089 | -
MNXR2550_i: D-glyceraldehyde-3-phosphate:NADP+ oxidoreductase (phosphorylating) | H(+) + 3-phosphonato-D-glyceroyl phosphate(4-) + NADPH <-> NADP(+) + D-glyceraldehyde 3-phosphate + phosphate | intracellular | 1.2.1.13, 1.2.1.59 | Elen_1779 | -
MNXR6972_i: D-glyceraldehyde 3-phosphate:NADP+ oxidoreductase | H2O + NADP(+) + D-glyceraldehyde 3-phosphate <-> 2 H(+) + 3-phospho-D-glycerate + NADPH | intracellular | 1.2.1.9 | Elen_2089 | -
MNXR4195_i: 2-Phospho-D-glycerate 2,3-phosphomutase | 3-phospho-D-glycerate <-> 2-phospho-D-glycerate | intracellular | 5.4.2.1, 5.4.2.4 | Elen_0665 or Elen_1776 or MetaCyc_GHWY_680_MONOMER or MetaCyc_GHWY_1805_MONOMER | -
MNXR1898_i: 2-phospho-D-glycerate hydro-lyase (phosphoenolpyruvate-forming) | H2O + phosphoenolpyruvate <-> 2-phospho-D-glycerate | intracellular | 4.2.1.11 | Elen_2794 or MetaCyc_GHWY_2845_MONOMER | -
MNXR4189_i: ATP:3-phospho-D-glycerate 1-phosphotransferase | 3-phosphonato-D-glyceroyl phosphate(4-) + ADP <-> 3-phospho-D-glycerate + ATP | intracellular | 2.7.2.3 | Elen_1778 or MetaCyc_GHWY_1807_MONOMER | -
MNXR658_i: Acetaldehyde:NADP+ oxidoreductase | H2O + NADP(+) + acetaldehyde <-> 2 H(+) + acetate + NADPH | intracellular | 1.2.1.3, 1.2.1.4, 1.2.1.5 | Elen_2479 | -
MNXR657_i: Acetaldehyde:NAD+ oxidoreductase | H2O + acetaldehyde + NAD(+) <-> 2 H(+) + NADH(2-) + acetate | intracellular | 1.17.1.4, 1.2.1.18, 1.2.1.19, 1.2.1.21, 1.2.1.22, 1.2.1.24, 1.2.1.28, 1.2.1.3, 1.2.1.31, 1.2.1.32, 1.2.1.36, 1.2.1.39, 1.2.1.41, 1.2.1.46, 1.2.1.47, 1.2.1.48, 1.2.1.5, 1.2.1.69, 1.2.1.8, 1.5.1.12 | Elen_2479 or MetaCyc_GHWY_1867_MONOMER or MetaCyc_GHWY_2528_MONOMER | -
MNXR453_i: Acetate:CoA ligase (AMP-forming) | diphosphate(3-) + AMP + acetyl-CoA(4-) <-> CoA + acetate + ATP | intracellular | 6.2.1.1 | Elen_0706 or Elen_1701 or MetaCyc_GHWY_721_MONOMER | -
MNXR9724_i: Acetate:CoA ligase (ADP-forming) | CoA + acetate + ATP <-> acetyl-CoA(4-) + ADP + phosphate | intracellular | 6.2.1.13 | Elen_0706 or Elen_1701 | -
MNXR56605_i: pyruvate:ferredoxin 2-oxidoreductase (CoA-acetylating) | H(+) + CO(2) + reduced ferredoxin + acetyl-CoA(4-) <-> CoA + oxidized ferredoxin + pyruvate | intracellular | 1.2.7.-, 1.2.7.1 | Elen_0417 or Elen_0418 or Elen_2143 or MetaCyc_GHWY_63_MONOMER or MetaCyc_GHWY_425_MONOMER or MetaCyc_GHWY_1607_MONOMER or MetaCyc_GHWY_1727_MONOMER or MetaCyc_GHWY_2190_MONOMER | -
MNXR3215_i: (S)-Lactate:NAD+ oxidoreductase | H(+) + NADH(2-) + pyruvate <-> (S)-lactate + NAD(+) | intracellular | 1.1.1.27 | Elen_2253 or MetaCyc_GHWY_2302_MONOMER | -
MNXR648_i: ethanol:NAD+ oxidoreductase | H(+) + NADH(2-) + acetaldehyde <-> ethanol + NAD(+) | intracellular | 1.1.1.1, 1.1.1.6, 1.1.1.71, 1.1.1.78 | Elen_2478 or MetaCyc_GHWY_2527_MONOMER | -
MNXR649_i: Ethanol:NADP+ oxidoreductase | H(+) + NADPH + acetaldehyde <-> ethanol + NADP(+) | intracellular | 1.1.1.1, 1.1.1.184, 1.1.1.191, 1.1.1.2, 1.1.1.21, 1.1.1.215, 1.1.1.263, 1.1.1.265, 1.1.1.283, 1.1.1.71, 1.1.1.72, 1.1.1.79, 1.1.1.91 | Elen_2478 | -
MNXR59803_i: ethanol:cytochrome c oxidoreductase | 2 H(+) + 2 ferrocytochrome c + acetaldehyde <-> 2 ferricytochrome c + ethanol | intracellular | 1.1.2.8 | Elen_2478 | -
MNXR61040_i: ethanol:cytochrome c oxidoreductase | 2 H(+) + 2 a reduced cytochrome cL + acetaldehyde <-> ethanol + 2 Cytochrome cL | intracellular | 1.1.2.7 | Elen_2478 | -
MNXR60456_i: enzyme N6-(dihydrolipoyl)lysine:NAD+ oxidoreductase | H(+) + NADH(2-) + Enzyme N6-(lipoyl)lysine <-> dihydrolipoylprotein + NAD(+) | intracellular | 1.8.1.4 | Elen_1703 or Elen_1704 or Elen_1705 or Elen_1706 or Elen_0417 or Elen_0418 | -
MNXR15075_i: acetyl-CoA:enzyme N6-(dihydrolipoyl)lysine S-acetyltransferase | dihydrolipoylprotein + acetyl-CoA(4-) <-> CoA + [Dihydrolipoyllysine-residue acetyltransferase] S-acetyldihydrolipoyllysine | intracellular | 2.3.1.12 | Elen_0417 or Elen_0418 | -
MNXR59470_i: R03270 | H(+) + [Dihydrolipoyllysine-residue acetyltransferase] S-acetyldihydrolipoyllysine + Thiamine diphosphate <-> 2-Hydroxyethyl-ThPP + Enzyme N6-(lipoyl)lysine | intracellular | 1.2.4.1 | Elen_0417 or Elen_0418 | -
MNXR59103_i: pyruvate:thiamin diphosphate acetaldehydetransferase (decarboxylating) | H(+) + H(+) + pyruvate + Thiamine diphosphate <-> CO(2) + 2-Hydroxyethyl-ThPP | intracellular | 1.2.4.1, 2.2.1.6, 4.1.1.1 | Elen_1876 or Elen_1877 or Elen_0417 or Elen_0418 | -
MNXR4383_i: ATP:oxaloacetate carboxy-lyase (transphosphorylating;phosphoenolpyruvate-forming) | CO(2) + ADP + phosphoenolpyruvate <-> ATP + oxaloacetate | intracellular | 4.1.1.49 | Elen_2973 | -
MNXR55831_i: GTP:oxaloacetate carboxy-lyase (adding GTP;phosphoenolpyruvate-forming) | H(+) + oxaloacetate + GTP <-> CO(2) + GDP(2-) + phosphoenolpyruvate | intracellular | 4.1.1.32 | Elen_2973 | -
MNXR57656_i: ITP:oxaloacetate carboxy-lyase (adding ITP; phosphoenolpyruvate-forming) | H(+) + CO(2) + phosphoenolpyruvate + IDP <-> ITP(3-) + oxaloacetate | intracellular | 4.1.1.32, 4.1.1.49 | Elen_2973 | -
MNXR4545_i: ATP:pyruvate 2-O-phosphotransferase | pyruvate + ATP <-> H(+) + ADP + phosphoenolpyruvate | intracellular | 2.7.1.40 | Elen_1115 or Elen_1252 or MetaCyc_GHWY_1130_MONOMER | -
MNXR39694_i: ATP:D-fructose-6-phosphate 1-phosphotransferase | H(+) + D-fructofuranose 1,6-bisphosphate(4-) + ADP <-> ATP + beta-D-fructofuranose 6-phosphate(2-) | intracellular | 2.7.1.11 | Elen_2735 or Elen_1471 or MetaCyc_GHWY_2786_MONOMER | -
MNXR39683_i: D-Fructose-1,6-bisphosphate 1-phosphohydrolase | H2O + D-fructofuranose 1,6-bisphosphate(4-) <-> beta-D-fructofuranose 6-phosphate(2-) + phosphate | intracellular | 3.1.3.11 | Elen_1471 or Elen_2735 or MetaCyc_GHWY_1494_MONOMER | -
MNXR35757_i: alpha-D-Glucose 6-phosphate ketol-isomerase | beta-D-fructofuranose 6-phosphate(2-) <-> alpha-D-glucose 6-phosphate(2-) | intracellular | 5.3.1.9 | Elen_0139 | -
MNXR6501_i: alpha-D-Glucose 6-phosphate ketol-isomerase | alpha-D-glucose 6-phosphate(2-) <-> beta-D-glucose 6-phosphate(2-) | intracellular | 5.1.3.15, 5.3.1.9 | Elen_0139 | -
MNXR31472_i: D-glucose-6-phosphate aldose-ketose-isomerase | beta-D-fructofuranose 6-phosphate(2-) <-> beta-D-glucose 6-phosphate(2-) | intracellular | 5.3.1.9 | Elen_0139 or MetaCyc_GHWY_148_MONOMER | -
MNXR5673_i: ATP:beta-D-glucose 6-phosphotransferase | H(+) + beta-D-glucose 6-phosphate(2-) + ADP <-> beta-D-glucose + ATP | intracellular | 2.7.1.1, 2.7.1.2 | Elen_2151 | -
MNXR14975_i: Polyphosphate:D-glucose 6-phosphotransferase | beta-D-glucose + an oligophosphate <-> an oligophosphate + beta-D-glucose 6-phosphate(2-) | intracellular | 2.7.1.63 | Elen_2151 | -
MNXR14977_i: Polyphosphate:D-glucose 6-phosphotransferase | an oligophosphate + alpha-D-glucose <-> an oligophosphate + alpha-D-glucose 6-phosphate(2-) | intracellular | 2.7.1.63 | Elen_2151 | -
MNXR14890_i: ATP:alpha-D-glucose 6-phosphotransferase | H(+) + alpha-D-glucose 6-phosphate(2-) + ADP <-> ATP + alpha-D-glucose | intracellular | 2.7.1.1, 2.7.1.2 | Elen_2151 | -
MNXR14892_i: alpha-D-Glucose 6-phosphate phosphohydrolase | H2O + alpha-D-glucose 6-phosphate(2-) <-> phosphate + alpha-D-glucose | intracellular | 3.1.3.9 | Elen_2151 | -
MNXR18584_i: ADP:D-glucose 6-phosphotransferase | H(+) + AMP + alpha-D-glucose 6-phosphate(2-) <-> ADP + alpha-D-glucose | intracellular | 2.7.1.147 | Elen_2151 | -
MNXR6549_i: D-glucose 1-epimerase | beta-D-glucose <-> alpha-D-glucose | intracellular | 5.1.3.3 | - | -
MNXR18585_i: ADP:D-glucose 6-phosphotransferase | H(+) + AMP + beta-D-glucose 6-phosphate(2-) <-> beta-D-glucose + ADP | intracellular | 2.7.1.147 | Elen_2151 | -
MNXR39702_i: ADP:D-fructose-6-phosphate 1-phosphotransferase | H(+) + AMP + D-fructofuranose 1,6-bisphosphate(4-) <-> ADP + beta-D-fructofuranose 6-phosphate(2-) | intracellular | 2.7.1.146 | Elen_1471 or Elen_2735 | -

Genes: Elen_1230, Elen_2983, MetaCyc_GHWY_3040_MONOMER, MetaCyc_GHWY_1246_MONOMER, Elen_2479, MetaCyc_GHWY_1867_MONOMER, MetaCyc_GHWY_2528_MONOMER, Elen_2478, MetaCyc_GHWY_2527_MONOMER, Elen_2253, MetaCyc_GHWY_2302_MONOMER, Elen_1115, Elen_1252, MetaCyc_GHWY_1130_MONOMER, Elen_2794, MetaCyc_GHWY_2845_MONOMER, Elen_0665, Elen_1776, MetaCyc_GHWY_680_MONOMER, MetaCyc_GHWY_1805_MONOMER, Elen_1779, MetaCyc_GHWY_1808_MONOMER, Elen_1777, MetaCyc_GHWY_1806_MONOMER, Elen_2735, Elen_1471, MetaCyc_GHWY_2786_MONOMER, MetaCyc_GHWY_1494_MONOMER, Elen_0139, MetaCyc_GHWY_148_MONOMER, Elen_2151, Elen_1778, MetaCyc_GHWY_1807_MONOMER, Elen_0417, Elen_0418, Elen_2143, MetaCyc_GHWY_63_MONOMER, MetaCyc_GHWY_425_MONOMER, MetaCyc_GHWY_1607_MONOMER, MetaCyc_GHWY_1727_MONOMER, MetaCyc_GHWY_2190_MONOMER, Elen_2089, Elen_0706, Elen_1701, MetaCyc_GHWY_721_MONOMER, Elen_1876, Elen_1877, Elen_2973, Elen_1703, Elen_1704, Elen_1705, Elen_1706